A KEGG organism pathway
Organism: Mixta intestinalis (Prokaryotes > Bacteria > Enterobacteria > Mixta)
Projected from a reference pathway through KEGG orthologs, so not all of it need apply to this organism.

[Reaction sequence 1]
1) Pyruvate => (S)-2-Acetolactate. (S)-2-Acetolactate + CO2 <=> 2 Pyruvate (R00226, EC 2.2.1.6). Catalysed by acetolactate synthase I/II/III large subunit: ilvI (C7M51_00014), ilvB (C7M51_02640), ilvG (C7M51_03231), budB (C7M51_03460); acetolactate synthase I/III small subunit: ilvH (C7M51_00015); acetolactate synthase II small subunit: ilvM (C7M51_03230).
2) (S)-2-Acetolactate <=> 3-Hydroxy-3-methyl-2-oxobutanoic acid (R05071, EC 1.1.1.86). Catalysed by ketol-acid reductoisomerase: ilvC (C7M51_03225).
3) 3-Hydroxy-3-methyl-2-oxobutanoic acid => (R)-2,3-Dihydroxy-3-methylbutanoate. (R)-2,3-Dihydroxy-3-methylbutanoate + NADP+ <=> 3-Hydroxy-3-methyl-2-oxobutanoic acid + NADPH + H+ (R04440, EC 1.1.1.86). Catalysed by ketol-acid reductoisomerase: ilvC.
- Alternative to steps 2-3: (S)-2-Acetolactate => (R)-2,3-Dihydroxy-3-methylbutanoate. (R)-2,3-Dihydroxy-3-methylbutanoate + NADP+ <=> (S)-2-Acetolactate + NADPH + H+ (R04439, EC 1.1.1.86). Catalysed by ketol-acid reductoisomerase: ilvC.
4) (R)-2,3-Dihydroxy-3-methylbutanoate => 3-Methyl-2-oxobutanoic acid. (R)-2,3-Dihydroxy-3-methylbutanoate <=> 3-Methyl-2-oxobutanoic acid + H2O (R04441, EC 4.2.1.9). Catalysed by dihydroxy-acid dehydratase: ilvD (C7M51_03228).
5) 3-Methyl-2-oxobutanoic acid <=> L-Valine. L-Valine + 2-Oxoglutarate <=> 3-Methyl-2-oxobutanoic acid + L-Glutamate (R01214, EC 2.6.1.42). Catalysed by branched-chain amino acid aminotransferase: ilvE (C7M51_03229).
6) New starting compound: 2-Oxobutanoate => (S)-2-Aceto-2-hydroxybutanoate. Pyruvate + 2-Oxobutanoate <=> (S)-2-Aceto-2-hydroxybutanoate + CO2 (R08648, EC 2.2.1.6). Catalysed by acetolactate synthase I/II/III large subunit: ilvI, ilvB, ilvG, budB; acetolactate synthase I/III small subunit: ilvH; acetolactate synthase II small subunit: ilvM.
7) (S)-2-Aceto-2-hydroxybutanoate <=> (R)-3-Hydroxy-3-methyl-2-oxopentanoate (R05069, EC 1.1.1.86). Catalysed by ketol-acid reductoisomerase: ilvC.
8) (R)-3-Hydroxy-3-methyl-2-oxopentanoate => (R)-2,3-Dihydroxy-3-methylpentanoate. (R)-2,3-Dihydroxy-3-methylpentanoate + NADP+ <=> (R)-3-Hydroxy-3-methyl-2-oxopentanoate + NADPH + H+ (R05068, EC 1.1.1.86). Catalysed by ketol-acid reductoisomerase: ilvC.
9) (R)-2,3-Dihydroxy-3-methylpentanoate => (S)-3-Methyl-2-oxopentanoic acid. (R)-2,3-Dihydroxy-3-methylpentanoate <=> (S)-3-Methyl-2-oxopentanoic acid + H2O (R05070, EC 4.2.1.9). Catalysed by dihydroxy-acid dehydratase: ilvD.
10) (S)-3-Methyl-2-oxopentanoic acid <=> L-Isoleucine. L-Isoleucine + 2-Oxoglutarate <=> (S)-3-Methyl-2-oxopentanoic acid + L-Glutamate (R02199, EC 2.6.1.42). Catalysed by branched-chain amino acid aminotransferase: ilvE.

[Reaction sequence 2]
1) Oxaloacetate + Acetyl-CoA => Citrate. Citrate + CoA <=> Acetyl-CoA + H2O + Oxaloacetate (R00351, EC 2.3.3.1). Catalysed by citrate synthase: gltA (C7M51_00564).
2) Citrate => Isocitrate. Citrate <=> cis-Aconitate + H2O (R01325, EC 4.2.1.3). Catalysed by aconitate hydratase: acnA (C7M51_01420); aconitate hydratase 2 / 2-methylisocitrate dehydratase: acnB_1 (C7M51_00073), acnB_2 (C7M51_04148). Then: Isocitrate <=> cis-Aconitate + H2O (R01900, EC 4.2.1.3). Catalysed by aconitate hydratase: acnA; aconitate hydratase 2 / 2-methylisocitrate dehydratase: acnB_1, acnB_2. Alternatively: Citrate <=> Isocitrate (R01324, EC 4.2.1.3). Catalysed by aconitate hydratase: acnA; aconitate hydratase 2 / 2-methylisocitrate dehydratase: acnB_1, acnB_2.
3) Isocitrate => 2-Oxoglutarate. Isocitrate + NADP+ <=> Oxalosuccinate + NADPH + H+ (R01899, EC 1.1.1.42). Catalysed by isocitrate dehydrogenase: icd_1 (C7M51_00951). Then: Oxalosuccinate <=> 2-Oxoglutarate + CO2 (R00268, EC 1.1.1.42). Catalysed by isocitrate dehydrogenase: icd_1. Alternatively: Isocitrate + NADP+ <=> 2-Oxoglutarate + CO2 + NADPH + H+ (R00267, EC 1.1.1.42). Catalysed by isocitrate dehydrogenase: icd_1.

[Reaction sequence 3]
1) L-Glutamate => N-Acetyl-L-glutamate. Acetyl-CoA + L-Glutamate <=> CoA + N-Acetyl-L-glutamate (R00259, EC 2.3.1.1). Catalysed by amino-acid N-acetyltransferase: argA (C7M51_02573).
2) N-Acetyl-L-glutamate => N-Acetyl-L-glutamate 5-phosphate. ATP + N-Acetyl-L-glutamate <=> ADP + N-Acetyl-L-glutamate 5-phosphate (R02649, EC 2.7.2.8). Catalysed by acetylglutamate kinase: argB (C7M51_03254).
3) N-Acetyl-L-glutamate 5-phosphate => N-Acetyl-L-glutamate 5-semialdehyde. N-Acetyl-L-glutamate 5-semialdehyde + Orthophosphate + NADP+ <=> N-Acetyl-L-glutamate 5-phosphate + NADPH + H+ (R03443, EC 1.2.1.38). Catalysed by N-acetyl-gamma-glutamyl-phosphate reductase: argC (C7M51_03255).
4) N-Acetyl-L-glutamate 5-semialdehyde => N-Acetylornithine. N-Acetylornithine + 2-Oxoglutarate <=> N-Acetyl-L-glutamate 5-semialdehyde + L-Glutamate (R02283, EC 2.6.1.11). Catalysed by acetylornithine/N-succinyldiaminopimelate aminotransferase: argD (C7M51_03875).
5) N-Acetylornithine => L-Ornithine. N-Acetylornithine + H2O <=> Acetate + L-Ornithine (R00669, EC 3.5.1.16). Catalysed by acetylornithine deacetylase: argE (C7M51_03256).

[Reaction sequence 4]
1) 3-Methyl-2-oxobutanoic acid + Acetyl-CoA => alpha-Isopropylmalate. alpha-Isopropylmalate + CoA <=> Acetyl-CoA + 3-Methyl-2-oxobutanoic acid + H2O (R01213, EC 2.3.3.13). Catalysed by 2-isopropylmalate synthase: leuA (C7M51_00013).
2) alpha-Isopropylmalate => (2R,3S)-3-Isopropylmalate. alpha-Isopropylmalate <=> 2-Isopropylmaleate + H2O (R03968, EC 4.2.1.33). Catalysed by 3-isopropylmalate/(R)-2-methylmalate dehydratase large subunit: leuC1 (C7M51_00011); 3-isopropylmalate/(R)-2-methylmalate dehydratase small subunit: leuD1 (C7M51_00010). Then: (2R,3S)-3-Isopropylmalate <=> 2-Isopropylmaleate + H2O (R04001, EC 4.2.1.33). Catalysed by 3-isopropylmalate/(R)-2-methylmalate dehydratase large subunit: leuC1; 3-isopropylmalate/(R)-2-methylmalate dehydratase small subunit: leuD1.
3) (2R,3S)-3-Isopropylmalate => 4-Methyl-2-oxopentanoate. (2R,3S)-3-Isopropylmalate + NAD+ <=> (2S)-2-Isopropyl-3-oxosuccinate + NADH + H+ (R04426, EC 1.1.1.85). Catalysed by 3-isopropylmalate dehydrogenase: leuB (C7M51_00012). Then: 4-Methyl-2-oxopentanoate + CO2 <=> (2S)-2-Isopropyl-3-oxosuccinate (R01652). Non-enzymatic.

[Reaction sequence 5]
1) Pyruvate + Thiamin diphosphate => 2-(alpha-Hydroxyethyl)thiamine diphosphate. Pyruvate + Thiamin diphosphate <=> 2-(alpha-Hydroxyethyl)thiamine diphosphate + CO2 (R00014, EC 1.2.4.1, 2.2.1.6). Catalysed by pyruvate dehydrogenase E1 component: aceE (C7M51_00050); acetolactate synthase I/II/III large subunit: ilvI, ilvB, ilvG, budB; acetolactate synthase I/III small subunit: ilvH; acetolactate synthase II small subunit: ilvM.
2) 2-(alpha-Hydroxyethyl)thiamine diphosphate + Enzyme N6-(lipoyl)lysine <=> [Dihydrolipoyllysine-residue acetyltransferase] S-acetyldihydrolipoyllysine + Thiamin diphosphate (R03270, EC 1.2.4.1). Catalysed by pyruvate dehydrogenase E1 component: aceE.
3) [Dihydrolipoyllysine-residue acetyltransferase] S-acetyldihydrolipoyllysine => Acetyl-CoA + Enzyme N6-(dihydrolipoyl)lysine. Acetyl-CoA + Enzyme N6-(dihydrolipoyl)lysine <=> CoA + [Dihydrolipoyllysine-residue acetyltransferase] S-acetyldihydrolipoyllysine (R02569, EC 2.3.1.12). Catalysed by pyruvate dehydrogenase E2 component (dihydrolipoyllysine-residue acetyltransferase): aceF (C7M51_00051).
- Alternative to steps 1-3: Pyruvate => Acetyl-CoA. Pyruvate + CoA + NAD+ <=> Acetyl-CoA + CO2 + NADH + H+ (R00209, EC 1.2.1.104). Catalysed by pyruvate dehydrogenase E1 component: aceE; dihydrolipoyl dehydrogenase: lpdA (C7M51_00052); pyruvate dehydrogenase E2 component (dihydrolipoyllysine-residue acetyltransferase): aceF. Alternatively: 2 Reduced ferredoxin + Acetyl-CoA + CO2 + 2 H+ <=> 2 Oxidized ferredoxin + Pyruvate + CoA (R01196, EC 1.2.7.1). Catalysed by pyruvate-ferredoxin/flavodoxin oxidoreductase: nifJ (C7M51_00274). Alternatively: Pyruvate + CoA + Oxidized flavodoxin <=> Acetyl-CoA + CO2 + Reduced flavodoxin (R10866, EC 1.2.8.1). Catalysed by pyruvate-ferredoxin/flavodoxin oxidoreductase: nifJ.
4) Enzyme N6-(dihydrolipoyl)lysine => Enzyme N6-(lipoyl)lysine. Enzyme N6-(dihydrolipoyl)lysine + NAD+ <=> Enzyme N6-(lipoyl)lysine + NADH + H+ (R07618, EC 1.8.1.4). Catalysed by dihydrolipoyl dehydrogenase: lpdA.

[Reaction sequence 6 (genes listed for only part of it)]
1) Pyruvate => (R)-2-Methylmalate. Reaction R07399. No gene is listed for this step.
2) (R)-2-Methylmalate => 2-Methylmaleate. (R)-2-Methylmalate <=> 2-Methylmaleate + H2O (R03896, EC 4.2.1.35). Catalysed by 3-isopropylmalate/(R)-2-methylmalate dehydratase large subunit: leuC1; 3-isopropylmalate/(R)-2-methylmalate dehydratase small subunit: leuD1.
3) 2-Methylmaleate => D-erythro-3-Methylmalate. 2-Methylmaleate + H2O <=> D-erythro-3-Methylmalate (R03898, EC 4.2.1.35). Catalysed by 3-isopropylmalate/(R)-2-methylmalate dehydratase large subunit: leuC1; 3-isopropylmalate/(R)-2-methylmalate dehydratase small subunit: leuD1.
4) D-erythro-3-Methylmalate => 2-Oxobutanoate. 2-Oxobutanoate + CO2 + NADH + H+ <=> D-erythro-3-Methylmalate + NAD+ (R00994, EC 1.1.1.85). Catalysed by 3-isopropylmalate dehydrogenase: leuB.

[Further reactions]
- L-Aspartate => 4-Phospho-L-aspartate. ATP + L-Aspartate <=> ADP + 4-Phospho-L-aspartate (R00480, EC 2.7.2.4). Catalysed by aspartate kinase: lysC (C7M51_03102).
- 4-Phospho-L-aspartate => L-Aspartate 4-semialdehyde. L-Aspartate 4-semialdehyde + Orthophosphate + NADP+ <=> 4-Phospho-L-aspartate + NADPH + H+ (R02291, EC 1.2.1.11). Catalysed by aspartate-semialdehyde dehydrogenase: asd (C7M51_03798).
- 2-Oxoglutarate <=> L-Glutamate. L-Alanine + 2-Oxoglutarate <=> Pyruvate + L-Glutamate (R00258, EC 2.6.1.2). Catalysed by alanine-synthesizing transaminase: alaA (C7M51_02105).
- Links 2-Oxoglutarate + L-Phenylalanine and L-Glutamate + Phenylpyruvate. L-Phenylalanine + 2-Oxoglutarate <=> Phenylpyruvate + L-Glutamate (R00694, EC 2.6.1.1). Catalysed by aspartate aminotransferase: aspC (C7M51_00765).
- Links 2-Oxoglutarate + L-Tyrosine and L-Glutamate + 3-(4-Hydroxyphenyl)pyruvate. L-Tyrosine + 2-Oxoglutarate <=> 3-(4-Hydroxyphenyl)pyruvate + L-Glutamate (R00734, EC 2.6.1.1). Catalysed by aspartate aminotransferase: aspC.
- 2-Oxoglutarate => Succinyl-CoA. 2-Oxoglutarate + CoA + NAD+ <=> Succinyl-CoA + CO2 + NADH + H+ (R08549, EC 1.2.1.105). Catalysed by 2-oxoglutarate dehydrogenase E1 component: sucA (C7M51_00569); dihydrolipoyl dehydrogenase: lpdA; 2-oxoglutarate dehydrogenase E2 component (dihydrolipoamide succinyltransferase): sucB (C7M51_00570).
- 2-Oxoadipate => Glutaryl-CoA. 2-Oxoadipate + CoA + NAD+ <=> Glutaryl-CoA + CO2 + NADH + H+ (R01933, EC 1.2.1.-). Catalysed by dihydrolipoyl dehydrogenase: lpdA; 2-oxoglutarate dehydrogenase E2 component (dihydrolipoamide succinyltransferase): sucB.
- (S)-2-Acetolactate => (R)-Acetoin. (S)-2-Acetolactate <=> (R)-Acetoin + CO2 (R02948, EC 4.1.1.5). Catalysed by acetolactate decarboxylase: alsD (C7M51_03461).
- 3-Methyl-2-oxobutanoic acid => 2-Methylpropanoyl-CoA. 3-Methyl-2-oxobutanoic acid + CoA + NAD+ <=> 2-Methylpropanoyl-CoA + CO2 + NADH + H+ (R01210, EC 1.2.1.25). Catalysed by dihydrolipoyl dehydrogenase: lpdA.
- 2-Oxobutanoate <=> (S)-2-Aminobutanoate. (S)-2-Aminobutanoate + 2-Oxoglutarate <=> 2-Oxobutanoate + L-Glutamate (R10991, EC 2.6.1.42). Catalysed by branched-chain amino acid aminotransferase: ilvE.
- (S)-3-Methyl-2-oxopentanoic acid => (S)-2-Methylbutanoyl-CoA. (S)-3-Methyl-2-oxopentanoic acid + CoA + NAD+ <=> (S)-2-Methylbutanoyl-CoA + CO2 + NADH + H+ (R03171, EC 1.2.1.25). Catalysed by dihydrolipoyl dehydrogenase: lpdA.
- Oxaloacetate <=> L-Aspartate. L-Aspartate + 2-Oxoglutarate <=> Oxaloacetate + L-Glutamate (R00355, EC 2.6.1.1). Catalysed by aspartate aminotransferase: aspC.
- alpha-Isopropylmalate => (2R,3S)-3-Isopropylmalate. (2R,3S)-3-Isopropylmalate <=> alpha-Isopropylmalate (R10170, EC 4.2.1.33). Catalysed by 3-isopropylmalate/(R)-2-methylmalate dehydratase large subunit: leuC1; 3-isopropylmalate/(R)-2-methylmalate dehydratase small subunit: leuD1.
- (2R,3S)-3-Isopropylmalate => 4-Methyl-2-oxopentanoate. (2R,3S)-3-Isopropylmalate + NAD+ <=> 4-Methyl-2-oxopentanoate + CO2 + NADH + H+ (R10052, EC 1.1.1.85). Catalysed by 3-isopropylmalate dehydrogenase: leuB.
- 4-Methyl-2-oxopentanoate <=> L-Leucine. L-Leucine + 2-Oxoglutarate <=> 4-Methyl-2-oxopentanoate + L-Glutamate (R01090, EC 2.6.1.42). Catalysed by branched-chain amino acid aminotransferase: ilvE.
- 4-Methyl-2-oxopentanoate => 3-Methylbutanoyl-CoA. 4-Methyl-2-oxopentanoate + CoA + NAD+ <=> 3-Methylbutanoyl-CoA + CO2 + NADH + H+ (R01651, EC 1.2.1.25). Catalysed by dihydrolipoyl dehydrogenase: lpdA.
- 2-(2'-Methylthio)ethylmalic acid <=> 3-(2'-Methylthio)ethylmalic acid (R08620, EC 4.2.1.170). Catalysed by 3-isopropylmalate/(R)-2-methylmalate dehydratase large subunit: leuC1.
- Links 2-Oxo-5-methylthiopentanoic acid and Homomethionine. 2-Oxo-5-methylthiopentanoic acid + L-Amino acid <=> Homomethionine + 2-Oxo acid (R08622, EC 2.6.1.-). Catalysed by branched-chain amino acid aminotransferase: ilvE.
- 2-(3'-Methylthio)propylmalic acid <=> 3-(3'-Methylthio)propylmalic acid (R08624, EC 4.2.1.170). Catalysed by 3-isopropylmalate/(R)-2-methylmalate dehydratase large subunit: leuC1.
- Links 2-Oxo-6-methylthiohexanoic acid and Dihomomethionine. 2-Oxo-6-methylthiohexanoic acid + L-Amino acid <=> Dihomomethionine + 2-Oxo acid (R08626, EC 2.6.1.-). Catalysed by branched-chain amino acid aminotransferase: ilvE.
- 2-(4'-Methylthio)butylmalic acid <=> 3-(4'-Methylthio)butylmalic acid (R08628, EC 4.2.1.170). Catalysed by 3-isopropylmalate/(R)-2-methylmalate dehydratase large subunit: leuC1.
- 2-(5'-Methylthio)pentylmalic acid <=> 3-(5'-Methylthio)pentylmalic acid (R08634, EC 4.2.1.170). Catalysed by 3-isopropylmalate/(R)-2-methylmalate dehydratase large subunit: leuC1.
- 2-(6'-Methylthio)hexylmalic acid <=> 3-(6'-Methylthio)hexylmalic acid (R08641, EC 4.2.1.170). Catalysed by 3-isopropylmalate/(R)-2-methylmalate dehydratase large subunit: leuC1.
- 2-(7'-Methylthio)heptylmalic acid <=> 3-(7'-Methylthio)heptylmalic acid (R08645, EC 4.2.1.170). Catalysed by 3-isopropylmalate/(R)-2-methylmalate dehydratase large subunit: leuC1.

The pathway described above: 2-Oxocarboxylic acid metabolism - Mixta intestinalis
KEGG pathway mint01210
Class: Pathway map

[Modules complete in this genome]
- Valine/isoleucine biosynthesis, pyruvate => valine / 2-oxobutanoate => isoleucine (M00019)
- Ornithine biosynthesis, glutamate => ornithine (M00028)
- Citrate cycle, first carbon oxidation, oxaloacetate => 2-oxoglutarate (M00010)
- Citrate cycle, second carbon oxidation, 2-oxoglutarate => oxaloacetate (M00011)
- Leucine biosynthesis, 2-oxoisovalerate => 2-oxoisocaproate (M00432)
- Pyruvate oxidation, pyruvate => acetyl-CoA (M00307)
